One subsystem of SRR9220613.asm1 (Gibbons-Lab/2021_microbiome_course_data), a genome-scale metabolic model of an organism or community that the file does not name: 61 reactions and 79 genes.
The model file names no subsystems; reactions are grouped by the subsystem or pathway that their identifiers have in BiGG, VMH, KEGG or MetaCyc, so a group may be only a fragment of its pathway.

1. 4 aminobutyrate reversible transport in via proton symport
   4-Aminobutanoate [extracellular space] + H+ [extracellular space] => 4-Aminobutanoate [cytosol] + H+ [cytosol]
   Genes: k141_31_60

2. Acetaldehyde reversible transport
   Acetaldehyde [extracellular space] <=> Acetaldehyde [cytosol]
   Genes: none (spontaneous)

3. N-acetyl-D-mannosamine transport via PTS
   N-Acetyl-D-mannosamine [extracellular space] + Phosphoenolpyruvate [cytosol] => N-Acetyl-D-mannosamine 6-phosphate [cytosol] + Pyruvate [cytosol]
   Genes: k141_21_156 or k141_30_625

4. Acetate transporter
   Acetate [extracellular space] => Acetate [cytosol]
   Genes: k141_22_336

5. 2 oxoglutarate reversible transport via symport
   2-Oxoglutarate [extracellular space] + H+ [extracellular space] => 2-Oxoglutarate [cytosol] + H+ [cytosol]
   Genes: k141_23_58 or k141_28_10

6. L alanine reversible transport via proton symport
   L-Alanine [extracellular space] + H+ [extracellular space] => L-Alanine [cytosol] + H+ [cytosol]
   Genes: k141_21_413 or k141_22_332 or k141_30_242

7. Alanine-Sodium symporter
   L-Alanine [extracellular space] + Sodium [extracellular space] => L-Alanine [cytosol] + Sodium [cytosol]
   Genes: k141_22_332 or k141_30_242

8. L arganine reversible transport via proton symport
   L-Arginine [extracellular space] + H+ [extracellular space] => L-Arginine [cytosol] + H+ [cytosol]
   Genes: k141_21_413 or k141_39_22

9. Choline transport via proton symport
   Choline [extracellular space] + H+ [extracellular space] => Choline [cytosol] + H+ [cytosol]
   Genes: k141_16_315 or k141_22_369

10. Citrate reversible transport via symport
   Citrate [extracellular space] + H+ [extracellular space] => Citrate [cytosol] + H+ [cytosol]
   Genes: k141_36_70

11. CO2 transporter via diffusion
   CO2 [extracellular space] <=> CO2 [cytosol]
   Genes: k141_16_22 (can also be spontaneous)

12. L cysteine reversible transport via proton symport
   L-Cysteine [extracellular space] + H+ [extracellular space] => L-Cysteine [cytosol] + H+ [cytosol]
   Genes: k141_39_157

13. Cytidine transport in via sodium symport
   Cytidine [extracellular space] + Sodium [extracellular space] => Cytidine [cytosol] + Sodium [cytosol]
   Genes: k141_21_181 or k141_21_408

14. Deoxyadenosine transport in via proton symport
   Deoxyadenosine [extracellular space] + H+ [extracellular space] => Deoxyadenosine [cytosol] + H+ [cytosol]
   Genes: k141_21_181 or k141_21_408

15. Deoxycytidine transport in via proton symport
   Deoxycytidine [extracellular space] + H+ [extracellular space] => Deoxycytidine [cytosol] + H+ [cytosol]
   Genes: k141_21_181 or k141_21_408

16. Deoxyguanosine transport in via proton symport
   Deoxyguanosine [extracellular space] + H+ [extracellular space] => Deoxyguanosine [cytosol] + H+ [cytosol]
   Genes: k141_21_181

17. Deoxyinosine transport in via proton symport
   Deoxyinosine [extracellular space] + H+ [extracellular space] => Deoxyinosine [cytosol] + H+ [cytosol]
   Genes: k141_21_181

18. Deoxyribose transport via ABC system
   ATP [cytosol] + Deoxyribose [extracellular space] + H2O [cytosol] => ADP [cytosol] + Deoxyribose [cytosol] + H+ [cytosol] + Phosphate [cytosol]
   Genes: k141_36_452 and k141_36_453 and k141_36_454 and k141_36_455

19. Deoxyuridine transport in via proton symport
   Deoxyuridine [extracellular space] + H+ [extracellular space] => Deoxyuridine [cytosol] + H+ [cytosol]
   Genes: k141_21_181 or k141_21_408

20. D lactate transport via proton symport
   H+ [extracellular space] + D-Lactate [extracellular space] => H+ [cytosol] + D-Lactate [cytosol]
   Genes: k141_36_243

21. Ethanolamine transport via diffusion  extracellular
   Ethanolamine [extracellular space] <=> Ethanolamine [cytosol]
   Genes: k141_21_131

22. Iron  II  transport
   Fe2+ [extracellular space] => Fe2+ [cytosol]
   Genes: k141_16_250 or k141_23_67 or k141_27_53 or k141_36_56 or k141_9_68

23. Formate transport via diffusion
   Formate [cytosol] => Formate [extracellular space]
   Genes: k141_39_512

24. Fructose transport via PEP:Pyr PTS (f6p generating)
   D-Fructose [extracellular space] + Phosphoenolpyruvate [cytosol] => D-Fructose 6-phosphate [cytosol] + Pyruvate [cytosol]
   Genes: k141_21_405 or k141_23_95 or (k141_23_26 and k141_23_27) or (k141_18_306 and k141_22_130 and k141_22_356) or (k141_21_405 and k141_22_128 and k141_36_367) or (k141_36_365 and k141_36_366 and k141_36_367) or (k141_18_304 and k141_18_306 and k141_22_130 and k141_30_16) or (k141_18_304 and k141_22_131 and k141_22_354 and k141_22_355)

25. Fumarate transport via proton symport (2 H)
   Fumarate [extracellular space] + 2 H+ [extracellular space] => Fumarate [cytosol] + 2 H+ [cytosol]
   Genes: k141_36_176

26. D-glucose transport in via proton symport
   D-Glucose [extracellular space] + H+ [extracellular space] => D-Glucose [cytosol] + H+ [cytosol]
   Genes: k141_39_389

27. L glutamine reversible transport via proton symport
   L-Glutamine [extracellular space] + H+ [extracellular space] => L-Glutamine [cytosol] + H+ [cytosol]
   Genes: k141_21_413

28. Glyceraldehyde facilitated diffusion
   D-Glyceraldehyde [extracellular space] <=> D-Glyceraldehyde [cytosol]
   Genes: k141_16_22 or k141_23_50

29. Glycolate transport via proton symport, reversible
   Glycolate [extracellular space] + H+ [extracellular space] => Glycolate [cytosol] + H+ [cytosol]
   Genes: k141_36_243

30. Glycerol transport via channel
   Glycerol [cytosol] <=> Glycerol [extracellular space]
   Genes: k141_16_22 or k141_21_552 or k141_23_50

31. Glycine reversible transport via proton symport
   Glycine [extracellular space] + H+ [extracellular space] => Glycine [cytosol] + H+ [cytosol]
   Genes: k141_21_413 or k141_22_332 or k141_27_39 or k141_30_242

32. Guanine transport
   Guanine [extracellular space] <=> Guanine [cytosol]
   Genes: k141_16_239

33. Guanine reversible transport via proton symport
   Guanine [extracellular space] + H+ [extracellular space] => Guanine [cytosol] + H+ [cytosol]
   Genes: k141_36_380 or k141_36_426

34. H2O transport via diffusion
   H2O [extracellular space] <=> H2O [cytosol]
   Genes: k141_16_22 or k141_22_15 or k141_23_50 or k141_39_389 (can also be spontaneous)

35. Hypoxanthine reversible transport via proton symport
   H+ [extracellular space] + Hypoxanthine [extracellular space] => H+ [cytosol] + Hypoxanthine [cytosol]
   Genes: k141_36_380 or k141_36_426

36. L lysine reversible transport via proton symport
   H+ [extracellular space] + L-Lysine [extracellular space] => H+ [cytosol] + L-Lysine [cytosol]
   Genes: k141_21_413

37. LYStiDF
   L-Lysine [extracellular space] <=> L-Lysine [cytosol]
   Genes: k141_21_413

38. L lactate reversible transport via proton symport
   H+ [extracellular space] + L-Lactate [extracellular space] => H+ [cytosol] + L-Lactate [cytosol]
   Genes: k141_14_33 or k141_36_243

39. Maltotetraose transport via ABC system, EC 3.6.3
   ATP [cytosol] + H2O [cytosol] + Maltotetraose [extracellular space] => ADP [cytosol] + H+ [cytosol] + Maltotetraose [cytosol] + Phosphate [cytosol]
   Genes: k141_30_41 and k141_30_42 and k141_30_43

40. Maltose transport in via proton symport
   H+ [extracellular space] + Maltose [extracellular space] => H+ [cytosol] + Maltose [cytosol]
   Genes: k141_22_374

41. Malate transport via proton symport (2 H)
   2 H+ [extracellular space] + L-Malate [extracellular space] => 2 H+ [cytosol] + L-Malate [cytosol]
   Genes: k141_36_176

42. D mannose transport in via proton symport
   H+ [extracellular space] + D-Mannose [extracellular space] => H+ [cytosol] + D-Mannose [cytosol]
   Genes: k141_21_37 or k141_22_292

43. Sodium transport (uniport)
   Sodium [extracellular space] => Sodium [cytosol]
   Genes: k141_30_77 or k141_39_389

44. Sodium proton antiporter  HNA is 11
   H+ [extracellular space] + Sodium [cytosol] => H+ [cytosol] + Sodium [extracellular space]
   Genes: k141_16_244 or k141_21_300 or k141_22_343 or k141_30_77

45. Ammonia reversible transport
   Ammonium [extracellular space] <=> Ammonium [cytosol]
   Genes: k141_16_213 or k141_23_50

46. Nmntp
   H+ [extracellular space] + NMN [extracellular space] => H+ [cytosol] + NMN [cytosol]
   Genes: k141_9_67

47. Phosphate reversible transport via symport
   H+ [extracellular space] + Phosphate [extracellular space] => H+ [cytosol] + Phosphate [cytosol]
   Genes: k141_30_632 or k141_39_417

48. Pantothenate reversible transport via proton symport
   H+ [extracellular space] + (R)-Pantothenate [extracellular space] => H+ [cytosol] + (R)-Pantothenate [cytosol]
   Genes: k141_30_84

49. L proline reversible transport via proton symport
   H+ [extracellular space] + L-Proline [extracellular space] => H+ [cytosol] + L-Proline [cytosol]
   Genes: k141_16_146 or k141_22_15 or k141_22_335 or k141_30_118 or k141_39_389

50. Na+/Proline-L symporter
   Sodium [extracellular space] + L-Proline [extracellular space] => Sodium [cytosol] + L-Proline [cytosol]
   Genes: k141_39_389

51. Pyruvate transport in via proton symport
   H+ [extracellular space] + Pyruvate [extracellular space] => H+ [cytosol] + Pyruvate [cytosol]
   Genes: k141_30_632

52. Spermidine transport in via proton antiport
   H+ [extracellular space] + Spermidine [cytosol] => H+ [cytosol] + Spermidine [extracellular space]
   Genes: k141_36_206

53. Succinate transport via proton symport
   H+ [extracellular space] + Succinate [extracellular space] => H+ [cytosol] + Succinate [cytosol]
   Genes: k141_23_58 or k141_30_188 or k141_36_176

54. Thymidine transport in via sodium symport
   Sodium [extracellular space] + Thymidine [extracellular space] => Sodium [cytosol] + Thymidine [cytosol]
   Genes: k141_21_181 or k141_21_408

55. Thymine reversible transport via facilated diffusion
   Thymine [extracellular space] <=> Thymine [cytosol]
   Genes: k141_16_239

56. Uracil transport via facilated diffusion
   Uracil [extracellular space] <=> Uracil [cytosol]
   Genes: k141_16_239 or k141_21_88

57. Urea transport via facilitate diffusion
   Urea [extracellular space] <=> Urea [cytosol]
   Genes: k141_16_22 or k141_22_15 or k141_23_50 or k141_39_389

58. Uridine transport in via proton symport
   H+ [extracellular space] + Uridine [extracellular space] => H+ [cytosol] + Uridine [cytosol]
   Genes: k141_21_181 or k141_21_408

59. D xylose reversible transport
   D-Xylose [extracellular space] <=> D-Xylose [cytosol]
   Genes: k141_21_37 or k141_36_299 or (k141_18_304 and k141_18_306 and k141_22_123)

60. Orntithine reversible transport in via proton symport
   H+ [extracellular space] + Ornithine [extracellular space] => H+ [cytosol] + Ornithine [cytosol]
   Genes: k141_21_413

61. Putrescine/ornithine antiporter
   Ornithine [cytosol] + Putrescine [extracellular space] <=> Ornithine [extracellular space] + Putrescine [cytosol]
   Genes: k141_9_2

Genes: k141_31_60, k141_21_156, k141_30_625, k141_22_336, k141_23_58, k141_28_10, k141_21_413, k141_22_332, k141_30_242, k141_39_22, k141_16_315, k141_22_369, k141_36_70, k141_16_22, k141_39_157, k141_21_181, k141_21_408, k141_36_452, k141_36_453, k141_36_454, k141_36_455, k141_36_243, k141_21_131, k141_16_250, k141_23_67, k141_27_53, k141_36_56, k141_9_68, k141_39_512, k141_21_405, k141_23_95, k141_23_26, k141_23_27, k141_18_306, k141_22_130, k141_22_356, k141_22_128, k141_36_367, k141_36_365, k141_36_366, k141_18_304, k141_30_16, k141_22_131, k141_22_354, k141_22_355, k141_36_176, k141_39_389, k141_23_50, k141_21_552, k141_27_39, k141_16_239, k141_36_380, k141_36_426, k141_22_15, k141_14_33, k141_30_41, k141_30_42, k141_30_43, k141_22_374, k141_21_37, k141_22_292, k141_30_77, k141_16_244, k141_21_300, k141_22_343, k141_16_213, k141_9_67, k141_30_632, k141_39_417, k141_30_84, k141_16_146, k141_22_335, k141_30_118, k141_9_2, k141_36_206, k141_30_188, k141_21_88, k141_36_299, k141_22_123

Subsystem: Transport, extracellular